Glycerolipid metabolism in Lactobacillus delbrueckii subsp. delbrueckii
Subsystem of Lactobacillus delbrueckii subsp. delbrueckii strain KCTC 13731 (Tjmoutinho/Lactobacillus), a genome-scale metabolic model of Lactobacillus delbrueckii subsp. delbrueckii. It holds 3 reactions and 6 genes.
The model file names no subsystems; reactions are grouped by the subsystem or pathway that their identifiers have in BiGG, VMH, KEGG or MetaCyc, so a group may be only a fragment of its pathway.

1. ATP:glycerol 3-phosphotransferase, EC 2.7.1.30
   ATP + Glycerol ⇌ ADP + H+ + Glycerol-3-phosphate  (cytosol)
   Genes: 83684_._5_._peg_._1843

2. Glycerol:NAD+ oxidoreductase, EC 1.1.1.-, 1.1.1.1, 1.1.1.21
   NAD + Glycerol ⇌ NADH + H+ + D-Glyceraldehyde  (cytosol)
   Genes: 83684_._5_._peg_._1488 or 83684_._5_._peg_._842 or 83684_._5_._peg_._929

3. ATP:glycerone phosphotransferase, EC 2.7.1.29
   ATP + Glycerone ⇌ ADP + H+ + Glycerone-phosphate  (cytosol)
   Genes: 83684_._5_._peg_._1722 or 83684_._5_._peg_._1723